One subsystem of SGB_006 (petemeng/metagenomics-best-practices), a genome-scale metabolic model of an organism or community that the file does not name: 6 reactions and 9 genes.

reaction | equation | compartment | EC | gene rule | PMID
L-cystathionine cysteine-lyase (deaminating; 2-oxobutanoate-forming) | H2O + Cystathionine -> NH3 + 2-Oxobutyrate + L-Cysteine | cytosol | 4.4.1.1, 4.4.1.28 | SGB_006__k141_19411_4 or SGB_006__k141_21056_3 or SGB_006__k141_37740_1 or SGB_006__k141_41346_4 or SGB_006__k141_43602_2 or SGB_006__k141_53070_2 or SGB_006__k141_55943_1 or SGB_006__k141_564_2 or SGB_006__k141_57235_3 | -
L-Cysteine hydrogen-sulfide-lyase (deaminating; pyruvate-forming) | H2O + L-Cysteine -> H+ + Pyruvate + NH3 + H2S | cytosol | 4.4.1.1, 4.4.1.28 | SGB_006__k141_19411_4 or SGB_006__k141_21056_3 or SGB_006__k141_37740_1 or SGB_006__k141_41346_4 or SGB_006__k141_43602_2 or SGB_006__k141_53070_2 or SGB_006__k141_55943_1 or SGB_006__k141_564_2 or SGB_006__k141_57235_3 | -
L-Cystine L-Cysteine-lyase (deaminating) | H2O + L-Cystine <-> Pyruvate + NH3 + Thiocysteine | cytosol | 4.4.1.1, 4.4.1.28 | SGB_006__k141_19411_4 or SGB_006__k141_21056_3 or SGB_006__k141_37740_1 or SGB_006__k141_41346_4 or SGB_006__k141_43602_2 or SGB_006__k141_53070_2 or SGB_006__k141_55943_1 or SGB_006__k141_564_2 or SGB_006__k141_57235_3 | -
Selenomethionine methanethiol-lyase (deaminating) | H2O + Selenomethionine <-> NH3 + 2-Oxobutyrate + Methaneselenol | cytosol | 4.4.1.1, 4.4.1.28 | SGB_006__k141_19411_4 or SGB_006__k141_21056_3 or SGB_006__k141_37740_1 or SGB_006__k141_41346_4 or SGB_006__k141_43602_2 or SGB_006__k141_53070_2 or SGB_006__k141_55943_1 or SGB_006__k141_564_2 or SGB_006__k141_57235_3 | -
Selenocystathionine Lysteine-lyase (deaminating) | H2O + Selenocystathionine <-> NH3 + 2-Oxobutyrate + Selenocysteine | cytosol | 4.4.1.1, 4.4.1.28 | SGB_006__k141_19411_4 or SGB_006__k141_21056_3 or SGB_006__k141_37740_1 or SGB_006__k141_41346_4 or SGB_006__k141_43602_2 or SGB_006__k141_53070_2 or SGB_006__k141_55943_1 or SGB_006__k141_564_2 or SGB_006__k141_57235_3 | -
2-Aminobut-2-enoate aminohydrolase (spontaneous) | H2O + 2-Aminobut-2-enoate -> NH3 + 2-Oxobutyrate | cytosol | 4.4.1.1, 4.4.1.28 | SGB_006__k141_19411_4 or SGB_006__k141_21056_3 or SGB_006__k141_37740_1 or SGB_006__k141_41346_4 or SGB_006__k141_43602_2 or SGB_006__k141_53070_2 or SGB_006__k141_55943_1 or SGB_006__k141_564_2 or SGB_006__k141_57235_3 | -

Genes: SGB_006__k141_19411_4, SGB_006__k141_21056_3, SGB_006__k141_37740_1, SGB_006__k141_41346_4, SGB_006__k141_43602_2, SGB_006__k141_53070_2, SGB_006__k141_55943_1, SGB_006__k141_564_2, SGB_006__k141_57235_3

Subsystem: L-cysteine biosynthesis III (from L-homocysteine)